A KEGG organism pathway
Organism: Ehrlichia chaffeensis Wakulla (Prokaryotes > Bacteria > Alphaproteobacteria > Ehrlichia) (part 3 of 3)
The steps and any description are KEGG's general ones. This genome's genes are matched to them by orthology.

Further reactions
- (S)-Hydroxyhexanoyl-CoA <=> 3-Oxohexanoyl-CoA. (S)-Hydroxyhexanoyl-CoA + NAD+ <=> 3-Oxohexanoyl-CoA + NADH + H+ (R04748, EC 1.1.1.35). Catalysed by 3-hydroxyacyl-CoA dehydrogenase: ECHWAK_0539.
- (S)-3-Hydroxybutanoyl-CoA <=> Acetoacetyl-CoA. (S)-3-Hydroxybutanoyl-CoA + NAD+ <=> Acetoacetyl-CoA + NADH + H+ (R01975, EC 1.1.1.35). Catalysed by 3-hydroxyacyl-CoA dehydrogenase: ECHWAK_0539.
- Propanoyl-CoA <=> (S)-Methylmalonyl-CoA. ATP + Propanoyl-CoA + HCO3- <=> ADP + Orthophosphate + (S)-Methylmalonyl-CoA (R01859, EC 6.4.1.3). Catalysed by propionyl-CoA carboxylase alpha subunit: pccA (ECHWAK_0629); propionyl-CoA carboxylase beta subunit: ECHWAK_0529.
- L-Methionine <=> S-Adenosyl-L-methionine. Orthophosphate + Diphosphate + S-Adenosyl-L-methionine <=> ATP + L-Methionine + H2O (R00177, EC 2.5.1.6). Catalysed by S-adenosylmethionine synthetase: metK (ECHWAK_0013).
- 2-Phosphoglycolate <=> Glycolate. 2-Phosphoglycolate + H2O <=> Glycolate + Orthophosphate (R01334, EC 3.1.3.18). Catalysed by phosphoglycolate phosphatase: ECHWAK_0774.
- Glycine <=> Ammonia. Glycine + Tetrahydrofolate + NAD+ <=> 5,10-Methylenetetrahydrofolate + Ammonia + CO2 + NADH + H+ (R01221, EC 1.4.1.27). Catalysed by dihydrolipoyl dehydrogenase: ECHWAK_0169, ECHWAK_0608.
- Demethylmenaquinol <=> Menaquinol. Demethylmenaquinol + S-Adenosyl-L-methionine <=> Menaquinol + S-Adenosyl-L-homocysteine (R09736, EC 2.1.1.163). Catalysed by demethylmenaquinone methyltransferase / 2-methoxy-6-polyprenyl-1,4-benzoquinol methylase: ECHWAK_0165.
- Coproporphyrin III <=> Fe-coproporphyrin III. Fe-coproporphyrin III + 2 H+ <=> Coproporphyrin III + Fe2+ (R11329, EC 4.99.1.9). Catalysed by protoporphyrin/coproporphyrin ferrochelatase: hemH.
- (Z)-But-2-ene-1,2,3-tricarboxylate <=> (2S,3R)-3-Hydroxybutane-1,2,3-tricarboxylate. (2S,3R)-3-Hydroxybutane-1,2,3-tricarboxylate <=> (Z)-But-2-ene-1,2,3-tricarboxylate + H2O (R04425, EC 4.2.1.99). Catalysed by aconitate hydratase A / 2-methylisocitrate dehydratase: ECHWAK_0137.
- Oxaloacetate <=> L-Aspartate. L-Aspartate + 2-Oxoglutarate <=> Oxaloacetate + L-Glutamate (R00355, EC 2.6.1.1). Catalysed by aspartate aminotransferase: ECHWAK_0400.
- Glycine <=> 5-Aminolevulinate. Succinyl-CoA + Glycine <=> 5-Aminolevulinate + CoA + CO2 (R00830, EC 2.3.1.37). Catalysed by 5-aminolevulinate synthase: hemA (ECHWAK_0986).
- Anthraniloyl-CoA <=> 2-Methylquinolin-4-ol. Anthraniloyl-CoA + 2 Malonyl-CoA <=> 2-Methylquinolin-4-ol + 3 CO2 + 3 CoA (R12049, EC 2.3.1.-). Catalysed by acyl carrier protein: ECHWAK_0267.
- Shikimate 3-phosphate <=> 5-O-(1-Carboxyvinyl)-3-phosphoshikimate. Phosphoenolpyruvate + Shikimate 3-phosphate <=> Orthophosphate + 5-O-(1-Carboxyvinyl)-3-phosphoshikimate (R03460, EC 2.5.1.19). Catalysed by 3-phosphoshikimate 1-carboxyvinyltransferase: ECHWAK_0227.
- 3-Amino-2-oxopropyl phosphate <=> Pyridoxine phosphate. 3-Amino-2-oxopropyl phosphate + 1-Deoxy-D-xylulose 5-phosphate <=> Pyridoxine phosphate + Orthophosphate + 2 H2O (R05838, EC 2.6.99.2). Catalysed by pyridoxine 5-phosphate synthase: pdxJ (ECHWAK_0334).
- Pyridoxine phosphate <=> Pyridoxal phosphate. Pyridoxine phosphate + Oxygen <=> Hydrogen peroxide + Pyridoxal phosphate (R00278, EC 1.4.3.5). Catalysed by pyridoxamine 5'-phosphate oxidase: pdxH (ECHWAK_0221).
- IMP <=> Inosine. IMP + H2O <=> Inosine + Orthophosphate (R01126, EC 3.1.3.5). Catalysed by 5'/3'-nucleotidase: surE (ECHWAK_0348).
- AMP <=> Adenosine. AMP + H2O <=> Adenosine + Orthophosphate (R00183, EC 3.1.3.5). Catalysed by 5'/3'-nucleotidase: surE.
- Ammonia <=> L-Glutamine. ATP + L-Glutamate + Ammonia <=> ADP + Orthophosphate + L-Glutamine (R00253, EC 6.3.1.2). Catalysed by glutamine synthetase: ECHWAK_0176, glnA (ECHWAK_0989).
- (2R)-3-Sulfolactate <=> 3-Sulfopyruvate. (2R)-3-Sulfolactate + NAD+ <=> 3-Sulfopyruvate + NADH + H+ (R07136, EC 1.1.1.37). Catalysed by malate dehydrogenase: mdh.
- L-Tyrosine <=> 3-(4-Hydroxyphenyl)pyruvate. L-Tyrosine + 2-Oxoglutarate <=> 3-(4-Hydroxyphenyl)pyruvate + L-Glutamate (R00734, EC 2.6.1.1). Catalysed by aspartate aminotransferase: ECHWAK_0400.
- 8-Amino-7-(carboxyamino)nonanoate <=> Dethiobiotin. 8-Amino-7-(carboxyamino)nonanoate + ATP <=> Dethiobiotin + ADP + Orthophosphate (R12934, EC 6.3.3.3). Catalysed by dethiobiotin synthetase: bioD.
- 1D-myo-Inositol 3-phosphate <=> myo-Inositol. 1D-myo-Inositol 3-phosphate + H2O <=> myo-Inositol + Orthophosphate (R01187, EC 3.1.3.25). Catalysed by myo-inositol-1(or 4)-monophosphatase: ECHWAK_0364.
- (S)-1-Pyrroline-5-carboxylate <=> L-Proline. L-Proline + NADP+ <=> (S)-1-Pyrroline-5-carboxylate + NADPH + H+ (R01251, EC 1.5.1.2). Catalysed by pyrroline-5-carboxylate reductase: ECHWAK_0017.
- Dihydrolipoylprotein <=> Lipoylprotein. Dihydrolipoylprotein + NAD+ <=> Lipoylprotein + NADH + H+ (R03815, EC 1.8.1.4). Catalysed by dihydrolipoyl dehydrogenase: ECHWAK_0169, ECHWAK_0608.
- 1-Acyl-sn-glycerol 3-phosphate <=> Phosphatidate. Phosphatidate + CoA <=> 1-Acyl-sn-glycerol 3-phosphate + Acyl-CoA (R02241, EC 2.3.1.51). Catalysed by 1-acyl-sn-glycerol-3-phosphate acyltransferase: ECHWAK_1002.
- (S)-1-Pyrroline-5-carboxylate <=> L-Proline. L-Proline + NAD+ <=> (S)-1-Pyrroline-5-carboxylate + NADH + H+ (R01248, EC 1.5.1.2). Catalysed by pyrroline-5-carboxylate reductase: ECHWAK_0017.
- GMP <=> Guanosine. GMP + H2O <=> Guanosine + Orthophosphate (R01227, EC 3.1.3.5). Catalysed by 5'/3'-nucleotidase: surE.
- Phenylpyruvate <=> L-Phenylalanine. L-Phenylalanine + 2-Oxoglutarate <=> Phenylpyruvate + L-Glutamate (R00694, EC 2.6.1.1). Catalysed by aspartate aminotransferase: ECHWAK_0400.
- Ubiquinone + NADH + H+ => Ubiquinol + NAD+. Ubiquinone + NADH + H+ + 4 H+ <=> Ubiquinol + NAD+ + 4 H+ (R11945, EC 7.1.1.2). Catalysed by NADH-quinone oxidoreductase subunit A: ECHWAK_0353; NADH-quinone oxidoreductase subunit C: nuoC (ECHWAK_0351); NADH-quinone oxidoreductase subunit D: subunit; NADH-quinone oxidoreductase subunit E: nuoE (ECHWAK_0512); NADH-quinone oxidoreductase subunit F: nuoF (ECHWAK_0571); NADH-quinone oxidoreductase subunit G: nuoG (ECHWAK_0509); NADH-quinone oxidoreductase subunit H: ECHWAK_0510; NADH-quinone oxidoreductase subunit I: nuoI (ECHWAK_0441); NADH-quinone oxidoreductase subunit J: ECHWAK_0568; NADH-quinone oxidoreductase subunit K: ECHWAK_0567; NADH-quinone oxidoreductase subunit L: ECHWAK_0566; NADH-quinone oxidoreductase subunit M: ECHWAK_0565; NADH-quinone oxidoreductase subunit N: ECHWAK_0564.
- D-Ribose 5-phosphate <=> 5-Phospho-alpha-D-ribose 1-diphosphate. ATP + D-Ribose 5-phosphate <=> AMP + 5-Phospho-alpha-D-ribose 1-diphosphate (R01049, EC 2.7.6.1). Catalysed by ribose-phosphate pyrophosphokinase: prs (ECHWAK_0141).
- 2-Oxoadipate <=> Glutaryl-CoA. 2-Oxoadipate + CoA + NAD+ <=> Glutaryl-CoA + CO2 + NADH + H+ (R01933, EC 1.2.1.-). Catalysed by dihydrolipoyl dehydrogenase: ECHWAK_0169, ECHWAK_0608; 2-oxoglutarate dehydrogenase E2 component (dihydrolipoamide succinyltransferase): sucB.
- Malonyl-[acyl-carrier protein] + Hexadecanoyl-[acp] <=> 3-Oxostearoyl-[acp]. Hexadecanoyl-[acp] + Malonyl-[acyl-carrier protein] <=> 3-Oxostearoyl-[acp] + Acyl-carrier protein + CO2 (R07762, EC 2.3.1.179). Catalysed by 3-oxoacyl-[acyl-carrier-protein] synthase II: fabF.
- 3-Oxostearoyl-[acp] <=> (3R)-3-Hydroxyoctadecanoyl-[acyl-carrier protein]. 3-Oxostearoyl-[acp] + NADPH + H+ <=> (3R)-3-Hydroxyoctadecanoyl-[acyl-carrier protein] + NADP+ (R07763, EC 1.1.1.100). Catalysed by 3-oxoacyl-[acyl-carrier protein] reductase: fabG.
- (3R)-3-Hydroxyoctadecanoyl-[acyl-carrier protein] <=> (2E)-Octadecenoyl-[acp]. (3R)-3-Hydroxyoctadecanoyl-[acyl-carrier protein] <=> (2E)-Octadecenoyl-[acp] + H2O (R07764, EC 2.3.1.-, 4.2.1.-). Catalysed by 3-hydroxyacyl-[acyl-carrier-protein] dehydratase: fabZ.
- (2E)-Octadecenoyl-[acp] <=> Octadecanoyl-[acyl-carrier protein]. (2E)-Octadecenoyl-[acp] + NADH + H+ <=> Octadecanoyl-[acyl-carrier protein] + NAD+ (R07765, EC 1.3.1.9). Catalysed by enoyl-[acyl-carrier protein] reductase I: fabI; enoyl-[acyl-carrier protein] reductase II: ECHWAK_0184.
- CoA <=> Acyl-carrier protein. CoA + Apo-[acyl-carrier protein] <=> Adenosine 3',5'-bisphosphate + Acyl-carrier protein (R01625, EC 2.7.8.7). Catalysed by holo-[acyl-carrier protein] synthase: ECHWAK_0393, ECHWAK_0504.
- Acetyl-CoA <=> Malonyl-CoA. Malonyl-CoA <=> Acetyl-CoA + CO2 (R00233, EC 4.1.1.9). Catalysed by malonyl-CoA decarboxylase: ECHWAK_0325.
- L-Glutamate <=> L-Glutamine. L-Glutamine + H2O <=> L-Glutamate + Ammonia (R00256, EC 3.5.1.2, 6.3.5.5). Catalysed by carbamoyl-phosphate synthase large subunit: carB; carbamoyl-phosphate synthase small subunit: carA; phosphoribosylformylglycinamidine synthase subunit PurQ / glutaminase: ECHWAK_0749.
- L-Glutamate <=> (S)-1-Pyrroline-5-carboxylate. (S)-1-Pyrroline-5-carboxylate + NAD+ + 2 H2O <=> L-Glutamate + NADH + H+ (R00707, EC 1.2.1.88). Catalysed by RHH-type transcriptional regulator, proline utilization regulon repressor / proline dehydrogenase / delta 1-pyrroline-5-carboxylate dehydrogenase: ECHWAK_0459.
- 2-Oxoglutarate <=> L-Glutamate. L-Glutamate + NAD+ + H2O <=> 2-Oxoglutarate + Ammonia + NADH + H+ (R00243, EC 1.4.1.2). Catalysed by glutamate dehydrogenase: ECHWAK_0368.
- (4R)-4-Hydroxy-2-oxoglutarate <=> L-erythro-4-Hydroxyglutamate. L-erythro-4-Hydroxyglutamate + 2-Oxoglutarate <=> (4R)-4-Hydroxy-2-oxoglutarate + L-Glutamate (R05052, EC 2.6.1.1). Catalysed by aspartate aminotransferase: ECHWAK_0400.
- L-erythro-4-Hydroxyglutamate <=> L-1-Pyrroline-3-hydroxy-5-carboxylate. L-1-Pyrroline-3-hydroxy-5-carboxylate + NAD+ + 2 H2O <=> L-erythro-4-Hydroxyglutamate + NADH + H+ (R04444, EC 1.2.1.88). Catalysed by RHH-type transcriptional regulator, proline utilization regulon repressor / proline dehydrogenase / delta 1-pyrroline-5-carboxylate dehydrogenase: ECHWAK_0459.
- L-erythro-4-Hydroxyglutamate <=> L-1-Pyrroline-3-hydroxy-5-carboxylate. L-1-Pyrroline-3-hydroxy-5-carboxylate + NADP+ + 2 H2O <=> L-erythro-4-Hydroxyglutamate + NADPH + H+ (R04445, EC 1.2.1.88). Catalysed by RHH-type transcriptional regulator, proline utilization regulon repressor / proline dehydrogenase / delta 1-pyrroline-5-carboxylate dehydrogenase: ECHWAK_0459.
- L-erythro-4-Hydroxyglutamate <=> L-4-Hydroxyglutamate semialdehyde. L-erythro-4-Hydroxyglutamate + NADH + H+ <=> L-4-Hydroxyglutamate semialdehyde + NAD+ + H2O (R05051, EC 1.2.1.88). Catalysed by RHH-type transcriptional regulator, proline utilization regulon repressor / proline dehydrogenase / delta 1-pyrroline-5-carboxylate dehydrogenase: ECHWAK_0459.
- alpha-D-Ribose 1,2-cyclic phosphate 5-phosphate <=> D-Ribose 1,5-bisphosphate. alpha-D-Ribose 1,2-cyclic phosphate 5-phosphate + H2O <=> D-Ribose 1,5-bisphosphate (R10205, EC 3.1.4.55). Catalysed by phosphoribosyl 1,2-cyclic phosphate phosphodiesterase: ECHWAK_0175.
- Pyruvate <=> Acetyl-CoA. Pyruvate + CoA + NAD+ <=> Acetyl-CoA + CO2 + NADH + H+ (R00209, EC 1.2.1.104). Catalysed by pyruvate dehydrogenase E1 component subunit alpha: pdhA (ECHWAK_0873); pyruvate dehydrogenase E1 component subunit beta: ECHWAK_0939; dihydrolipoyl dehydrogenase: ECHWAK_0169, ECHWAK_0608; pyruvate dehydrogenase E2 component (dihydrolipoyllysine-residue acetyltransferase): ECHWAK_0980.
- L-Cysteate <=> 3-Sulfopyruvate. L-Cysteate + 2-Oxoglutarate <=> 3-Sulfopyruvate + L-Glutamate (R02433, EC 2.6.1.1). Catalysed by aspartate aminotransferase: ECHWAK_0400.
- 3-Sulfinylpyruvate <=> 3-Sulfino-L-alanine. 3-Sulfino-L-alanine + 2-Oxoglutarate <=> 3-Sulfinylpyruvate + L-Glutamate (R02619, EC 2.6.1.1). Catalysed by aspartate aminotransferase: ECHWAK_0400.
- L-Cysteine + [Enzyme]-cysteine <=> [Enzyme]-S-sulfanylcysteine. [Enzyme]-cysteine + L-Cysteine <=> [Enzyme]-S-sulfanylcysteine + L-Alanine (R07460, EC 2.8.1.7). Catalysed by cysteine desulfurase: iscS (ECHWAK_0498), ECHWAK_0499.
- Mercaptopyruvate <=> L-Cysteine. L-Cysteine + 2-Oxoglutarate <=> Mercaptopyruvate + Glutamate (R00896, EC 2.6.1.1). Catalysed by aspartate aminotransferase: ECHWAK_0400.
- 2-Oxoglutarate <=> Succinyl-CoA. 2-Oxoglutarate + CoA + NAD+ <=> Succinyl-CoA + CO2 + NADH + H+ (R08549, EC 1.2.1.105). Catalysed by 2-oxoglutarate dehydrogenase E1 component: sucA; dihydrolipoyl dehydrogenase: ECHWAK_0169, ECHWAK_0608; 2-oxoglutarate dehydrogenase E2 component (dihydrolipoamide succinyltransferase): sucB.
- D-Glutamate <=> D-Glutamine. D-Glutamine + H2O <=> D-Glutamate + Ammonia (R01579, EC 3.5.1.2). Catalysed by phosphoribosylformylglycinamidine synthase subunit PurQ / glutaminase: ECHWAK_0749.
- Itaconate <=> Itaconyl-CoA. ATP + Itaconate + CoA <=> ADP + Orthophosphate + Itaconyl-CoA (R02404, EC 6.2.1.5). Catalysed by succinyl-CoA synthetase alpha subunit: ECHWAK_0179; succinyl-CoA synthetase beta subunit: sucC.
- Xanthosine 5'-phosphate <=> Xanthosine. Xanthosine 5'-phosphate + H2O <=> Xanthosine + Orthophosphate (R02719, EC 3.1.3.5). Catalysed by 5'/3'-nucleotidase: surE.
- dGTP <=> Deoxyguanosine. dGTP + H2O <=> Deoxyguanosine + Triphosphate (R01856, EC 3.1.5.1). Catalysed by dGTPase: dgt (ECHWAK_0444).
- Deoxyguanosine <=> dGMP. dGMP + H2O <=> Deoxyguanosine + Orthophosphate (R01968, EC 3.1.3.5). Catalysed by 5'/3'-nucleotidase: surE.
- Folinic acid <=> 5,10-Methenyltetrahydrofolate. ATP + Folinic acid + H+ <=> ADP + Orthophosphate + 5,10-Methenyltetrahydrofolate (R02301, EC 6.3.3.2). Catalysed by 5-formyltetrahydrofolate cyclo-ligase: ECHWAK_0578.
- Tetrahydrofolate <=> 10-Formyltetrahydrofolate. L-Methionyl-tRNA + 10-Formyltetrahydrofolate <=> Tetrahydrofolate + N-Formylmethionyl-tRNA (R03940, EC 2.1.2.9). Catalysed by methionyl-tRNA formyltransferase: fmt (ECHWAK_0250).
- Tetrahydrofolate <=> 5,10-Methenyltetrahydrofolate. 5'-Phosphoribosylglycinamide + 5,10-Methenyltetrahydrofolate + H2O <=> 5'-Phosphoribosyl-N-formylglycinamide + Tetrahydrofolate (R04326, EC 2.1.2.2). Catalysed by phosphoribosylglycinamide formyltransferase 1: purN.
- dADP <=> dAMP. ATP + dAMP <=> ADP + dADP (R01547, EC 2.7.4.3). Catalysed by adenylate kinase: ECHWAK_0685.
- dAMP <=> Deoxyadenosine. dAMP + H2O <=> Deoxyadenosine + Orthophosphate (R02088, EC 3.1.3.5). Catalysed by 5'/3'-nucleotidase: surE.
- Dimethylallyl diphosphate <=> tRNA containing 6-isopentenyladenosine. Dimethylallyl diphosphate + tRNA adenine <=> Diphosphate + tRNA containing 6-isopentenyladenosine (R01122, EC 2.5.1.75). Catalysed by tRNA dimethylallyltransferase: miaA (ECHWAK_0537).
- CTP <=> CMP. CTP + H2O <=> CMP + Diphosphate (R00515, EC 3.6.1.-). Catalysed by nucleoside triphosphate pyrophosphatase: maf (ECHWAK_0605).
- CMP <=> Cytidine. CMP + H2O <=> Cytidine + Orthophosphate (R00511, EC 3.1.3.5). Catalysed by 5'/3'-nucleotidase: surE.
- CDP <=> CMP. ATP + CMP <=> ADP + CDP (R00512, EC 2.7.4.25). Catalysed by CMP/dCMP kinase: cmk (ECHWAK_0711).
- dCTP <=> dUTP. dCTP + H2O <=> dUTP + Ammonia (R02325, EC 3.5.4.13). Catalysed by dCTP deaminase: dcd (ECHWAK_0809).
- dUDP <=> dUMP. ATP + dUMP <=> ADP + dUDP (R02098, EC 2.7.4.9). Catalysed by dTMP kinase: tmk.
- L-Serine <=> 5,10-Methylenetetrahydromethanopterin. L-Serine + 5,6,7,8-Tetrahydromethanopterin <=> 5,10-Methylenetetrahydromethanopterin + Glycine + H2O (R09099, EC 2.1.2.1). Catalysed by glycine hydroxymethyltransferase: ECHWAK_0794.
- Uroporphyrinogen I <=> Coproporphyrinogen I. Uroporphyrinogen I <=> Coproporphyrinogen I + 4 CO2 (R04972, EC 4.1.1.37). Catalysed by uroporphyrinogen decarboxylase: hemE.
- Heme <=> Heme O. Heme + H2O + trans,trans-Farnesyl diphosphate <=> Heme O + Diphosphate (R07411, EC 2.5.1.141). Catalysed by heme o synthase: cyoE (ECHWAK_0160).
- Heme O <=> Heme A. Heme O + H2O + 2 Acceptor <=> Heme A + 2 Reduced acceptor (R07412, EC 1.17.99.9). Catalysed by heme a synthase: ECHWAK_0811.
- Hydroxyproline <=> L-1-Pyrroline-3-hydroxy-5-carboxylate. Hydroxyproline + NAD+ <=> L-1-Pyrroline-3-hydroxy-5-carboxylate + NADH + H+ (R03291, EC 1.5.1.2). Catalysed by pyrroline-5-carboxylate reductase: ECHWAK_0017.
- Hydroxyproline <=> L-1-Pyrroline-3-hydroxy-5-carboxylate. Hydroxyproline + NADP+ <=> L-1-Pyrroline-3-hydroxy-5-carboxylate + NADPH + H+ (R03293, EC 1.5.1.2). Catalysed by pyrroline-5-carboxylate reductase: ECHWAK_0017.
- UMP <=> UTP. UTP + H2O <=> UMP + Diphosphate (R00662, EC 3.6.1.-). Catalysed by nucleoside triphosphate pyrophosphatase: maf.
- UMP <=> Uridine. UMP + H2O <=> Uridine + Orthophosphate (R00963, EC 3.1.3.5). Catalysed by 5'/3'-nucleotidase: surE.
- Thiamin diphosphate <=> Thiamin triphosphate. Thiamin diphosphate + ADP <=> Thiamin triphosphate + AMP (R11319, EC 2.7.4.3). Catalysed by adenylate kinase: ECHWAK_0685.
- Inositol 1-phosphate <=> myo-Inositol. Inositol 1-phosphate + H2O <=> myo-Inositol + Orthophosphate (R01185, EC 3.1.3.25). Catalysed by myo-inositol-1(or 4)-monophosphatase: ECHWAK_0364.
- 2-Polyprenyl-6-methoxyphenol <=> 2-Polyprenyl-6-methoxy-1,4-benzoquinone. 2-Polyprenyl-6-methoxyphenol + Oxygen <=> 2-Polyprenyl-6-methoxy-1,4-benzoquinone + H2O (R08773, EC 1.14.13.-). Catalysed by 2-octaprenyl-6-methoxyphenol hydroxylase: ECHWAK_0011.
- 2-Polyprenyl-6-methoxy-1,4-benzoquinone <=> 2-Polyprenyl-3-methyl-6-methoxy-1,4-benzoquinone. 2-Polyprenyl-6-methoxy-1,4-benzoquinone + S-Adenosyl-L-methionine <=> 2-Polyprenyl-3-methyl-6-methoxy-1,4-benzoquinone + S-Adenosyl-L-homocysteine (R08774). Catalysed by demethylmenaquinone methyltransferase / 2-methoxy-6-polyprenyl-1,4-benzoquinol methylase: ECHWAK_0165.
- 2-Polyprenyl-3-methyl-6-methoxy-1,4-benzoquinone <=> 2-Polyprenyl-3-methyl-5-hydroxy-6-methoxy-1,4-benzoquinone. 2-Polyprenyl-3-methyl-6-methoxy-1,4-benzoquinone + Reduced acceptor + Oxygen <=> 2-Polyprenyl-3-methyl-5-hydroxy-6-methoxy-1,4-benzoquinone + Acceptor + H2O (R08775, EC 1.14.13.-). Catalysed by 3-demethoxyubiquinol 3-hydroxylase: ECHWAK_0275.
- Nicotinate D-ribonucleotide <=> Nicotinate D-ribonucleoside. Nicotinate D-ribonucleotide + H2O <=> Nicotinate D-ribonucleoside + Orthophosphate (R03346, EC 3.1.3.5). Catalysed by 5'/3'-nucleotidase: surE.
- NAD+ <=> NADP+. ATP + NAD+ <=> ADP + NADP+ (R00104, EC 2.7.1.23). Catalysed by NAD+ kinase: ECHWAK_0868.
- dGDP <=> dGMP. ATP + dGMP <=> ADP + dGDP (R02090, EC 2.7.4.8). Catalysed by guanylate kinase: gmk.
- dCDP <=> dCMP. ATP + dCMP <=> ADP + dCDP (R01665, EC 2.7.4.25). Catalysed by CMP/dCMP kinase: cmk.
- Pyridoxal phosphate <=> Pyridoxamine phosphate. Pyridoxamine phosphate + H2O + Oxygen <=> Pyridoxal phosphate + Ammonia + Hydrogen peroxide (R00277, EC 1.4.3.5). Catalysed by pyridoxamine 5'-phosphate oxidase: pdxH.
- dTTP <=> dTMP. dTTP + H2O <=> dTMP + Diphosphate (R11323, EC 3.6.1.-). Catalysed by nucleoside triphosphate pyrophosphatase: maf.
- Thymidine <=> dTMP. dTMP + H2O <=> Thymidine + Orthophosphate (R01569, EC 3.1.3.5). Catalysed by 5'/3'-nucleotidase: surE.
- 7,8-Diaminononanoate <=> 8-Amino-7-(carboxyamino)nonanoate. 7,8-Diaminononanoate + CO2 <=> 8-Amino-7-(carboxyamino)nonanoate (R12933, EC 6.3.3.3). Catalysed by dethiobiotin synthetase: bioD.
- 3-Hydroxypimeloyl-CoA <=> 3-Oxopimeloyl-CoA. 3-Hydroxypimeloyl-CoA + NAD+ <=> 3-Oxopimeloyl-CoA + NADH + H+ (R05305, EC 1.1.1.35). Catalysed by 3-hydroxyacyl-CoA dehydrogenase: ECHWAK_0539.
- Biotin <=> Biotinyl-5'-AMP. ATP + Biotin <=> Diphosphate + Biotinyl-5'-AMP (R01074, EC 6.3.4.15). Catalysed by BirA family transcriptional regulator, biotin operon repressor / biotin---[acetyl-CoA-carboxylase] ligase: ECHWAK_0296.
- Biotinyl-5'-AMP <=> Holo-[carboxylase]. Biotinyl-5'-AMP + Apo-[carboxylase] <=> AMP + Holo-[carboxylase] (R05145, EC 6.3.4.15). Catalysed by BirA family transcriptional regulator, biotin operon repressor / biotin---[acetyl-CoA-carboxylase] ligase: ECHWAK_0296.
- myo-Inositol 4-phosphate <=> myo-Inositol. myo-Inositol 4-phosphate + H2O <=> myo-Inositol + Orthophosphate (R01186, EC 3.1.3.25). Catalysed by myo-inositol-1(or 4)-monophosphatase: ECHWAK_0364.
- L-Glutamate 5-semialdehyde <=> L-Glutamate. L-Glutamate 5-semialdehyde + NAD+ + H2O <=> L-Glutamate + NADH + H+ (R00245, EC 1.2.1.88). Catalysed by RHH-type transcriptional regulator, proline utilization regulon repressor / proline dehydrogenase / delta 1-pyrroline-5-carboxylate dehydrogenase: ECHWAK_0459.
- sn-Glycerol 3-phosphate <=> Glycerone phosphate. sn-Glycerol 3-phosphate + NAD+ <=> Glycerone phosphate + NADH + H+ (R00842, EC 1.1.1.94). Catalysed by glycerol-3-phosphate dehydrogenase (NAD(P)+): ECHWAK_0765.
- sn-Glycerol 3-phosphate <=> Glycerone phosphate. sn-Glycerol 3-phosphate + NADP+ <=> Glycerone phosphate + NADPH + H+ (R00844, EC 1.1.1.94). Catalysed by glycerol-3-phosphate dehydrogenase (NAD(P)+): ECHWAK_0765.
- sn-Glycerol 3-phosphate <=> 1-Acyl-sn-glycerol 3-phosphate. Acyl phosphate + sn-Glycerol 3-phosphate <=> 1-Acyl-sn-glycerol 3-phosphate + Orthophosphate (R12241, EC 2.3.1.275). Catalysed by acyl phosphate:glycerol-3-phosphate acyltransferase: plsY (ECHWAK_0004).
- CDP-diacylglycerol <=> Phosphatidylglycerophosphate. CDP-diacylglycerol + sn-Glycerol 3-phosphate <=> CMP + Phosphatidylglycerophosphate (R01801, EC 2.7.8.5). Catalysed by CDP-diacylglycerol---glycerol-3-phosphate 3-phosphatidyltransferase: pgsA (ECHWAK_0096).
- Cys-Gly <=> Glycine + L-Cysteine. Cys-Gly + H2O <=> L-Cysteine + Glycine (R00899, EC 3.4.11.1). Catalysed by leucyl aminopeptidase: ECHWAK_0742.
- Glutathione <=> R-S-Glutathione. RX + Glutathione <=> Halide + R-S-Glutathione (R03522, EC 2.5.1.18). Catalysed by glutathione S-transferase: ECHWAK_0297.
- R-S-Cysteinylglycine <=> S-Substituted L-cysteine. R-S-Cysteinylglycine + H2O <=> S-Substituted L-cysteine + Glycine (R04951, EC 3.4.11.1). Catalysed by leucyl aminopeptidase: ECHWAK_0742.
- ITP <=> IDP. ATP + IDP <=> ADP + ITP (R00722, EC 2.7.4.6). Catalysed by nucleoside-diphosphate kinase: ECHWAK_0063.
- Acyl-[acyl-carrier protein] <=> trans-2,3-Dehydroacyl-[acyl-carrier protein]. Acyl-[acyl-carrier protein] + NADP+ <=> trans-2,3-Dehydroacyl-[acyl-carrier protein] + NADPH + H+ (R01404, EC 1.3.1.10). Catalysed by enoyl-[acyl-carrier protein] reductase I: fabI.
- Deoxycytidine <=> dCMP. dCMP + H2O <=> Deoxycytidine + Orthophosphate (R01664, EC 3.1.3.5). Catalysed by 5'/3'-nucleotidase: surE.
- Pyridoxal <=> Pyridoxamine. Pyridoxamine + H2O + Oxygen <=> Pyridoxal + Ammonia + Hydrogen peroxide (R01710, EC 1.4.3.5). Catalysed by pyridoxamine 5'-phosphate oxidase: pdxH.
- Pyridoxal <=> Pyridoxine. Pyridoxine + Oxygen <=> Pyridoxal + Hydrogen peroxide (R01711, EC 1.4.3.5). Catalysed by pyridoxamine 5'-phosphate oxidase: pdxH.
- Nicotinamide-beta-riboside <=> Nicotinamide D-ribonucleotide. Nicotinamide D-ribonucleotide + H2O <=> Nicotinamide-beta-riboside + Orthophosphate (R02323, EC 3.1.3.5). Catalysed by 5'/3'-nucleotidase: surE.
- Nicotinamide D-ribonucleotide <=> NAD+. ATP + Nicotinamide D-ribonucleotide <=> Diphosphate + NAD+ (R00137, EC 2.7.7.18). Catalysed by nicotinate-nucleotide adenylyltransferase: ECHWAK_0333.
- Nicotinamide D-ribonucleotide <=> Nicotinate D-ribonucleotide. Nicotinamide D-ribonucleotide + H2O <=> Nicotinate D-ribonucleotide + Ammonia (R02322, EC 3.5.1.42). Catalysed by nicotinamide-nucleotide amidase: ECHWAK_0025.
- Deoxyuridine <=> dUMP. dUMP + H2O <=> Deoxyuridine + Orthophosphate (R02102, EC 3.1.3.5). Catalysed by 5'/3'-nucleotidase: surE.
- 3-Oxoacyl-[acyl-carrier protein] <=> (3R)-3-Hydroxyacyl-[acyl-carrier protein]. (3R)-3-Hydroxyacyl-[acyl-carrier protein] + NADP+ <=> 3-Oxoacyl-[acyl-carrier protein] + NADPH + H+ (R02767, EC 1.1.1.100). Catalysed by 3-oxoacyl-[acyl-carrier protein] reductase: fabG.
- (3R)-3-Hydroxyacyl-[acyl-carrier protein] <=> trans-2,3-Dehydroacyl-[acyl-carrier protein]. (3R)-3-Hydroxyacyl-[acyl-carrier protein] <=> trans-2,3-Dehydroacyl-[acyl-carrier protein] + H2O (R10208, EC 4.2.1.59). Catalysed by 3-hydroxyacyl-[acyl-carrier-protein] dehydratase: fabZ.
- Pantetheine <=> Pantetheine 4'-phosphate. ATP + Pantetheine <=> ADP + Pantetheine 4'-phosphate (R02971, EC 2.7.1.33). Catalysed by type III pantothenate kinase: coaX.
- 3'-AMP <=> Adenosine. 3'-AMP + H2O <=> Adenosine + Orthophosphate (R01562, EC 3.1.3.6). Catalysed by 5'/3'-nucleotidase: surE.
- 3'-UMP <=> Uridine. 3'-UMP + H2O <=> Uridine + Orthophosphate (R01877, EC 3.1.3.6). Catalysed by 5'/3'-nucleotidase: surE.
- Carbamate <=> Carbamoyl phosphate. ATP + Carbamate <=> ADP + Carbamoyl phosphate (R01395, EC 6.3.5.5). Catalysed by carbamoyl-phosphate synthase large subunit: carB; carbamoyl-phosphate synthase small subunit: carA.
- D-Allose 6-phosphate <=> D-Allulose 6-phosphate (R09030, EC 5.3.1.6). Catalysed by ribose 5-phosphate isomerase B: rpiB.
- Glutaminyl-tRNA <=> L-Glutamyl-tRNA(Gln). Glutaminyl-tRNA + L-Glutamate + Orthophosphate + ADP <=> L-Glutamyl-tRNA(Gln) + L-Glutamine + ATP + H2O (R03905, EC 6.3.5.7). Catalysed by aspartyl-tRNA(Asn)/glutamyl-tRNA(Gln) amidotransferase subunit A: gatA (ECHWAK_0429); aspartyl-tRNA(Asn)/glutamyl-tRNA(Gln) amidotransferase subunit B: gatB (ECHWAK_0326); aspartyl-tRNA(Asn)/glutamyl-tRNA(Gln) amidotransferase subunit C: gatC (ECHWAK_0140).
- 3'-CMP <=> Cytidine. 3'-CMP + H2O <=> Cytidine + Orthophosphate (R02370, EC 3.1.3.6). Catalysed by 5'/3'-nucleotidase: surE.
- L-Selenomethionine <=> Selenomethionyl-tRNA(Met). ATP + L-Selenomethionine + tRNA(Met) <=> AMP + Diphosphate + Selenomethionyl-tRNA(Met) (R04773, EC 6.1.1.10). Catalysed by methionyl-tRNA synthetase: metG (ECHWAK_0164).
- Guanosine 3'-phosphate <=> Guanosine. Guanosine 3'-phosphate + H2O <=> Guanosine + Orthophosphate (R02148, EC 3.1.3.6). Catalysed by 5'/3'-nucleotidase: surE.
- (S)-2-Aminobutanoate <=> gamma-L-Glutamyl-L-2-aminobutyrate. ATP + L-Glutamate + (S)-2-Aminobutanoate <=> ADP + Orthophosphate + gamma-L-Glutamyl-L-2-aminobutyrate (R10993, EC 6.3.2.2). Catalysed by glutamate---cysteine ligase: gshA.
- gamma-L-Glutamyl-L-2-aminobutyrate <=> Ophthalmate. ATP + gamma-L-Glutamyl-L-2-aminobutyrate + Glycine <=> ADP + Orthophosphate + Ophthalmate (R10994, EC 6.3.2.3). Catalysed by glutathione synthase: gshB.
- Acyl-[acyl-carrier protein] <=> Acyl phosphate. Acyl-[acyl-carrier protein] + Orthophosphate <=> Acyl phosphate + Acyl-carrier protein (R12240, EC 2.3.1.274). Catalysed by phosphate acyltransferase: plsX (ECHWAK_0670).
- Acyl-[acyl-carrier protein] + Malonyl-[acyl-carrier protein] <=> 3-Oxoacyl-[acyl-carrier protein] + CO2 + Acyl-carrier protein (R02768, EC 2.3.1.179). Catalysed by 3-oxoacyl-[acyl-carrier-protein] synthase II: fabF.

Other genes on the map
- petA (ECHWAK_0598): ubiquinol-cytochrome c reductase, iron-sulfur subunit [K00411; EC 7.1.1.8]
- petB (ECHWAK_0597): cytochrome b [K00412]
- ECHWAK_0596: cytochrome c1 [K00413]
- atpB (ECHWAK_0088): ATP synthase F0, [K02108]
- ECHWAK_0086: ATP synthase B/B' CF family protein [K02109]
- atpA (ECHWAK_0959): ATP synthase F1, alpha subunit [K02111; EC 7.1.2.2, 7.2.2.1]
- atpD (ECHWAK_0548): ATP synthase F1, beta subunit [K02112; EC 7.1.2.2, 7.2.2.1]
- atpH (ECHWAK_0960): ATP synthase F1, delta subunit [K02113]
- ECHWAK_0547: ATP synthase, Delta/Epsilon chain, beta-sandwich domain protein [K02114]
- atpG (ECHWAK_0475): ATP synthase F1, gamma subunit [K02115]
- ECHWAK_0116: cytochrome c oxidase assembly CtaG/Cox11 family protein [K02258]
- ctaD (ECHWAK_0161): cytochrome c oxidase, subunit I [K02274; EC 7.1.1.9]
- coxB (ECHWAK_0162): cytochrome c oxidase, subunit II [K02275; EC 7.1.1.9]
- ECHWAK_0002: cytochrome c oxidase subunit 3 [K02276; EC 7.1.1.9]
- ECHWAK_0105: D-alanyl-D-alanine carboxypeptidase family protein [K07258; EC 3.4.16.4]
- ECHWAK_0779: cytochrome c family protein [K08738]
- ECHWAK_0434: hypothetical protein [K12551; EC 2.4.99.28]

This pathway is Metabolic pathways - Ehrlichia chaffeensis Wakulla.
KEGG pathway echw01100

Modules complete in this genome
- Ornithine biosynthesis, glutamate => ornithine (M00028)
- Adenine ribonucleotide biosynthesis, IMP => ADP,ATP (M00049)
- Guanine ribonucleotide biosynthesis, IMP => GDP,GTP (M00050)
- Pyrimidine ribonucleotide biosynthesis, UMP => UDP/UTP,CDP/CTP (M00052)
- Deoxyribonucleotide biosynthesis, ADP/GDP/CDP/UDP => dATP/dGTP/dCTP/dUTP (M00053)
- NADH:quinone oxidoreductase, prokaryotes (M00144)
- Citrate cycle, first carbon oxidation, oxaloacetate => 2-oxoglutarate (M00010)
- PRPP biosynthesis, ribose-5P => PRPP (M00005)
- Glutathione biosynthesis, glutamate => glutathione (M00118)
- Pentose phosphate pathway, non-oxidative phase, fructose-6P => ribose-5P (M00007)
- Lysine biosynthesis, succinyl-DAP pathway, aspartate => lysine (M00016)
- Biotin biosynthesis, pimeloyl-ACP/CoA => biotin (M00123)
- Cytochrome bc1 complex respiratory unit (M00151)
- Cytochrome c oxidase, prokaryotes (M00155)
- F-type ATPase, prokaryotes and chloroplasts (M00157)
- Fatty acid biosynthesis, elongation (M00083)
- Pyruvate oxidation, pyruvate => acetyl-CoA (M00307)
- Phosphatidylethanolamine (PE) biosynthesis, PA => PS => PE (M00093)
- CAM (Crassulacean acid metabolism), light (M00169)
- Arginine biosynthesis, ornithine => arginine (M00844)
- Lipoic acid biosynthesis, plants and bacteria, octanoyl-ACP => dihydrolipoyl-E2/H (M00881)
- Pyrimidine deoxyribonucleotide biosynthesis, UDP => dTTP (M00938)
- Proline degradation, proline => glutamate (M00970)
